Valine, leucine, and isoleucine metabolism in Staphylococcus aureus M1199
Subsystem of AGORA2 Staphylococcus aureus M1199, a genome-scale metabolic model of Staphylococcus aureus M1199, version 2.01. It holds 33 reactions and 26 genes.

reaction | equation | compartment | EC | gene rule | PMID
(S)-2-methylbutanoyl-CoA:enzyme N6-(dihydrolipoyl)lysine S-(2-methylbutanoyl)transferase | 2-methylbutanoyl-CoA(4-) + dihydrolipoamide <-> S-(2-Methylbutanoyl)-dihydrolipoamide + CoA | cytosol | 2.3.1.168 | U75_RS17110 | -
3-methylbutanoyl-CoA:enzyme N6-(dihydrolipoyl)lysine | dihydrolipoamide + Isovaleryl-CoA <-> S-(2-Methylbutanoyl)-dihydrolipoamide + CoA | cytosol | 2.3.1.168 | U75_RS17110 | -
LPAMMBT2 | 2-Methyl-1-hydroxybutyl-TPP + lipoamide <-> S-(2-Methylbutanoyl)-dihydrolipoamide + Thiamine diphosphate | cytosol | 1.2.4.4 | U75_RS17120 and U75_RS17115 | -
Branched-chain alpha-keto acid dehydrogenase, E1 component, beta subunit (EC 1.2.4.4) | 3-methyl-2-oxobutanoate + H+ + Thiamine diphosphate -> 2-Methyl-1-hydroxypropyl-TPP + CO2 | cytosol | 1.2.4.4 | U75_RS17120 and U75_RS17115 | -
LPAMMPT | 2-Methyl-1-hydroxypropyl-TPP + lipoamide <-> S-(2-Methylpropanoyl)-dihydrolipoamide + Thiamine diphosphate | cytosol | 1.2.4.4 | U75_RS17120 and U75_RS17115 | -
2-methylpropanoyl-coa[c]:enzyme N6-(dihydrolipoyl)lysine | dihydrolipoamide + isobutyryl-CoA(4-) <-> S-(2-Methylpropanoyl)-dihydrolipoamide + CoA | cytosol | 2.3.1.168 | U75_RS17110 | -
3 methyl 2 oxopentanoate decarboxylase | 3-methyl-2-oxopentanoate + H+ + Thiamine diphosphate -> 2-Methyl-1-hydroxybutyl-TPP + CO2 | cytosol | 1.2.4.4 | U75_RS17120 and U75_RS17115 | -
4-methyl-2-oxopentanoate decarboxylase | 4-methyl-2-oxopentanoate + H+ + Thiamine diphosphate -> 3-Methyl-1-hydroxybutyl-TPP + CO2 | cytosol | 1.2.4.4 | U75_RS17115 and U75_RS17120 | -
LPAMMBT | 3-Methyl-1-hydroxybutyl-TPP + lipoamide <-> S-(3-Methylbutanoyl)-dihydrolipoamide + Thiamine diphosphate | cytosol | 1.2.4.4 | U75_RS17115 and U75_RS17120 | -
(S)-2-Aceto-2-hydroxybutanoate pyruvate-lyase (carboxylating) | 2-Oxobutanoate + Hydroxy ethyl Thiamin diphosphate <-> (S)-2-Aceto-2-hydroxybutanoate + Thiamine diphosphate | cytosol | 2.2.1.6 | 1158475.3.370_6.peg or 1158475.3.371_7.peg | -
(S)-2-Aceto-2-hydroxybutanoate isomerase | (S)-2-Aceto-2-hydroxybutanoate <-> (R)-3-Hydroxy-3-methyl-2-oxopentanoate | cytosol | 1.1.1.86, 5.4.99.3 | U75_RS06125 | -
(R)-2,3-Dihydroxy-3-methylpentanoate:NADP+ oxidoreductase | (R)-2,3-Dihydroxy-3-methylpentanoate + NADP+ <-> (R)-3-Hydroxy-3-methyl-2-oxopentanoate + H+ + NADPH | cytosol | 1.1.1.86 | U75_RS06125 | -
ketol-acid reductoisomerase (2-Acetolactate) | (S)-2-Aceto-2-hydroxybutanoate + H+ + NADPH <-> (R)-2,3-Dihydroxy-3-methylpentanoate + NADP+ | cytosol | 1.1.1.86 | 1158475.3.372.peg | -
Dihydroxy-acid dehydratase (2,3-dihydroxy-3-methylpentanoate) | (R)-2,3-Dihydroxy-3-methylpentanoate -> 3-methyl-2-oxopentanoate + H2O | cytosol | 4.2.1.9 | 1158475.3.369.peg | -
Isoleucine Transaminase | 2-Oxoglutarate + L-isoleucine <-> 3-methyl-2-oxopentanoate + L-glutamate | cytosol | 2.6.1.42 | 1158475.3.1607_18.peg | -
Leucine Transaminase | 2-Oxoglutarate + L-leucine <-> 4-methyl-2-oxopentanoate + L-glutamate | cytosol | 2.6.1.42, 2.6.1.6, 2.6.1.67 | 1158475.3.1607_18.peg | -
Valine Transaminase | 2-Oxoglutarate + L-valine <-> 3-methyl-2-oxobutanoate + L-glutamate | cytosol | 2.6.1.42, 2.6.1.6 | 1158475.3.1607_18.peg | -
3-methyl-2-oxobutanoate synthase | 3-Carboxy-3-hydroxy-4-methylpentanoate + CoA + H+ <-> 3-methyl-2-oxobutanoate + Acetyl-CoA + H2O | cytosol | 2.3.3.13, 4.1.3.12 | 1158475.3.373.peg | -
pyruvatethiamin diphosphate acetaldehydetransferase | H+ + Pyruvate + Thiamine diphosphate -> CO2 + Hydroxy ethyl Thiamin diphosphate | cytosol | 2.2.1.6 | U75_RS10585 or (U75_RS06115 and U75_RS06120) or U75_RS07265 or (U75_RS14920 and U75_RS14915) | -
2-Acetolactate pyruvate-lyase (carboxylating) | (S)-2-Acetolactate + Thiamine diphosphate <-> Hydroxy ethyl Thiamin diphosphate + Pyruvate | cytosol | 2.2.1.6 | 1158475.3.370_6.peg or 1158475.3.371_7.peg | -
Lipoamide synthase | S-Acetyldihydrolipoamide + Thiamine diphosphate -> Hydroxy ethyl Thiamin diphosphate + lipoamide | cytosol | 1.2.4.1 | U75_RS14915 and U75_RS14920 | -
(S)-2-methylbutanoyl-CoA:oxygen 2,3-oxidoreductase | 2 2-methylbutanoyl-CoA(4-) + O2 -> 2 2-methylcrotonoyl-CoA(4-) + 2 H2O | cytosol | 1.3.8.1 | U75_RS10520 or U75_RS07630 | -
dihydroxy-acid dehydratase (2,3-dihydroxy-3-methylbutanoate) | (R)-2,3-Dihydroxy-3-methylbutanoate -> 3-methyl-2-oxobutanoate + H2O | cytosol | 4.2.1.9 | 1158475.3.369.peg | -
3 hydroxyisobutyrate dehydrogenase | 3-hydroxy-2-methylpropanoate + NAD+ -> 2-methyl-3-oxopropanoate + H+ + NADH | cytosol | 1.1.1.31 | U75_RS10795 or U75_RS07935 | -
(2R,3S)-3-methylmalate:NAD+ oxidoreductase | D-erythro-3-Methylmalate + NAD+ -> 2-Oxobutanoate + CO2 + NADH | cytosol | - | 1158475.3.374.peg | -
3-isopropylmalate dehydrogenase (EC 1.1.1.85) | 3-Carboxy-2-hydroxy-4-methylpentanoate + NAD+ <-> 3-Carboxy-4-methyl-2-oxopentanoate + H+ + NADH | cytosol | 1.1.1.85 | 1158475.3.374.peg | -
2-Oxo-4-methyl-3-carboxypentanoate decarboxylation | 3-Carboxy-4-methyl-2-oxopentanoate + H+ -> 4-methyl-2-oxopentanoate + CO2 | cytosol | 1.1.1.85 | - | -
3-isopropylmalate dehydratase | 3-Carboxy-2-hydroxy-4-methylpentanoate <-> 2-Isopropylmaleate + H2O | cytosol | 4.2.1.33 | 1158475.3.375_15.peg or 1158475.3.376_16.peg | -
2-isopropylmalate hydratase | 2-Isopropylmaleate + H2O <-> 3-Carboxy-3-hydroxy-4-methylpentanoate | cytosol | 4.2.1.33 | 1158475.3.375_15.peg or 1158475.3.376_16.peg | -
ketol-acid reductoisomerase (2,3-dihydroxy-3-methylbutanoate) | (R)-2,3-Dihydroxy-3-methylbutanoate + NADP+ <-> (S)-2-Acetolactate + H+ + NADPH | cytosol | 1.1.1.86 | 1158475.3.372.peg | -
(S)-2-Acetolactate isomerase | (S)-2-Acetolactate <-> 2-Oxo-3-hydroxyisovalerate | cytosol | 5.4.99.3, 1.1.1.86 | 1158475.3.372.peg | -
ketol-acid reductoisomerase (2,3-dihydroxy-3-methylbutanoate) | (R)-2,3-Dihydroxy-3-methylbutanoate + NADP+ <-> 2-Oxo-3-hydroxyisovalerate + H+ + NADPH | cytosol | 1.1.1.86 | 1158475.3.372.peg | -
2-Methylacetyl-CoA thiolase | 2-methylacetoacetyl-CoA(4-) + CoA -> Acetyl-CoA + Propanoyl-CoA | cytosol | 2.3.1.16 | U75_RS10790 or U75_RS12445 or U75_RS11385 | -